lauryl-hydroxychlorobactene glucoside biosynthesis in an organism or community that the file does not name
Subsystem of Fischerella-sp-NIES-3754 (paromita98/RECONSTRUCTION-OF-GENOME-SCALE-METABOLIC-MODEL), a genome-scale metabolic model of an organism or community that the file does not name. It holds 8 reactions and 1 gene.

1. lycopene hydro-lyase (1-hydroxy-1,2-dihydrolycopene-forming), EC 4.2.1.131
   H2O + gamma-Carotene → 1'-Hydroxy-gamma-carotene  (cytosol)
   Genes: NZ_AP017305_1_1530262_1531044

2. lycopene hydro-lyase (1-hydroxy-1,2-dihydrolycopene-forming), EC 4.2.1.131
   H2O + Lycopene → Rhodopin  (cytosol)
   Genes: NZ_AP017305_1_1530262_1531044

3. lycopene hydro-lyase (1-hydroxy-1,2-dihydrolycopene-forming), EC 4.2.1.131
   H2O + Anhydrorhodovibrin ⇌ Rhodovibrin  (cytosol)
   Genes: NZ_AP017305_1_1530262_1531044

4. lycopene hydro-lyase (1-hydroxy-1,2-dihydrolycopene-forming), EC 4.2.1.131
   H2O + 3,4-Dihydroanhydrorhodovibrin ⇌ 3',4'-Dihydrorhodovibrin  (cytosol)
   Genes: NZ_AP017305_1_1530262_1531044

5. lycopene hydro-lyase (1-hydroxy-1,2-dihydrolycopene-forming), EC 4.2.1.131
   H2O + Neurosporene → Chloroxanthin  (cytosol)
   Genes: NZ_AP017305_1_1530262_1531044

6. lycopene hydro-lyase (1-hydroxy-1,2-dihydrolycopene-forming), EC 4.2.1.131
   H2O + Spheroidene ⇌ Hydroxyspheroidene  (cytosol)
   Genes: NZ_AP017305_1_1530262_1531044

7. lycopene hydro-lyase (1-hydroxy-1,2-dihydrolycopene-forming), EC 4.2.1.131
   H2O + Spheroidenone ⇌ Hydroxyspheroidenone  (cytosol)
   Genes: NZ_AP017305_1_1530262_1531044

8. lycopene hydro-lyase (1-hydroxy-1,2-dihydrolycopene-forming), EC 4.2.1.131
   H2O + Chlorobactene → Hydroxychlorobactene  (cytosol)
   Genes: NZ_AP017305_1_1530262_1531044